Exopolysaccharide biosynthesis - Rhodococcus sp. WMMA185
KEGG pathway rhw00543
Organism: Rhodococcus sp. WMMA185 (Prokaryotes > Bacteria > Actinomycetota > Rhodococcus)
Genes are placed on KEGG's reference pathway by orthology. The organism may not use every step.
Class: Metabolism > Glycan biosynthesis and metabolism

Genes
  BFN03_11215: undecaprenyl-phosphate alpha-N-acetylglucosaminyl 1-phosphate transferase [K02851; EC 2.7.8.33, 2.7.8.35]
